One subsystem of ecMouseGEM (ecModels, model), a genome-scale metabolic model of an organism that the file does not name: 832 reactions and 91 genes (part 4 of 4).

- 0.00010808 prot_Q9D816 [cytosol] + pmet_MA-R04019 [endoplasmic reticulum] → H2O [endoplasmic reticulum] + NADP+ [endoplasmic reticulum] + Benzo[A]Pyrene-2,3-Oxide [endoplasmic reticulum]. Unspecific Monooxygenase (No11), encoded by Cyp2c55.
- 1.177e-05 prot_Q05421 [cytosol] + pmet_MA-R04019 [endoplasmic reticulum] → H2O [endoplasmic reticulum] + NADP+ [endoplasmic reticulum] + Benzo[A]Pyrene-2,3-Oxide [endoplasmic reticulum]. Unspecific Monooxygenase (No12), no gene assigned.
- 0.00010808 prot_P33267 [cytosol] + pmet_MA-R04019 [endoplasmic reticulum] → H2O [endoplasmic reticulum] + NADP+ [endoplasmic reticulum] + Benzo[A]Pyrene-2,3-Oxide [endoplasmic reticulum]. Unspecific Monooxygenase (No13), no gene assigned.
- 0.00010808 prot_O54750 [cytosol] + pmet_MA-R04019 [endoplasmic reticulum] → H2O [endoplasmic reticulum] + NADP+ [endoplasmic reticulum] + Benzo[A]Pyrene-2,3-Oxide [endoplasmic reticulum]. Unspecific Monooxygenase (No14), encoded by Cyp2e1.
- 4.6764e-06 prot_Q9DBX6 [cytosol] + pmet_MA-R04019 [endoplasmic reticulum] → H2O [endoplasmic reticulum] + NADP+ [endoplasmic reticulum] + Benzo[A]Pyrene-2,3-Oxide [endoplasmic reticulum]. Unspecific Monooxygenase (No15), encoded by Cyp2f2.
- 0.00010808 prot_Q64464 [cytosol] + pmet_MA-R04019 [endoplasmic reticulum] → H2O [endoplasmic reticulum] + NADP+ [endoplasmic reticulum] + Benzo[A]Pyrene-2,3-Oxide [endoplasmic reticulum]. Unspecific Monooxygenase (No16), encoded by Cyp2j6.
- 0.00010808 prot_O09158 [cytosol] + pmet_MA-R04019 [endoplasmic reticulum] → H2O [endoplasmic reticulum] + NADP+ [endoplasmic reticulum] + Benzo[A]Pyrene-2,3-Oxide [endoplasmic reticulum]. Unspecific Monooxygenase (No17), no gene assigned.
- 0.00010808 prot_Q64462 [cytosol] + pmet_MA-R04019 [endoplasmic reticulum] → H2O [endoplasmic reticulum] + NADP+ [endoplasmic reticulum] + Benzo[A]Pyrene-2,3-Oxide [endoplasmic reticulum]. Unspecific Monooxygenase (No18), encoded by Cyp2s1.
- 0.00010808 prot_Q9EP75 [cytosol] + pmet_MA-R04019 [endoplasmic reticulum] → H2O [endoplasmic reticulum] + NADP+ [endoplasmic reticulum] + Benzo[A]Pyrene-2,3-Oxide [endoplasmic reticulum]. Unspecific Monooxygenase (No19), encoded by Cyp3a13.
- 0.00010808 prot_Q6A152 [cytosol] + pmet_MA-R04019 [endoplasmic reticulum] → H2O [endoplasmic reticulum] + NADP+ [endoplasmic reticulum] + Benzo[A]Pyrene-2,3-Oxide [endoplasmic reticulum]. Unspecific Monooxygenase (No20), encoded by Cyp3a25.
- H2O [peroxisome] + Benzo[A]Pyrene-2,3-Oxide [peroxisome] + 1.0404e-05 prot_P34914 [cytosol] → Benzo[A]Pyrene-2,3-Diol [peroxisome]. Microsomal Epoxide Hydrolase (No1), encoded by Ephx2.
- H2O [endoplasmic reticulum] + benzo[a]pyrene-4,5-oxide [endoplasmic reticulum] + 5.2411e-06 prot_Q9D379 [cytosol] → 2 H+ [endoplasmic reticulum] + Benzo[A]Pyrene-4,5-Diol [endoplasmic reticulum]. Microsomal Epoxide Hydrolase (No1), encoded by Ephx1.
- H2O [peroxisome] + benzo[a]pyrene-4,5-oxide [peroxisome] + 1.0404e-05 prot_P34914 [cytosol] → 2 H+ [peroxisome] + Benzo[A]Pyrene-4,5-Diol [peroxisome]. Microsomal Epoxide Hydrolase (No1), encoded by Ephx2.
- H2O [endoplasmic reticulum] + benzo[a]pyrene-9,10-oxide [endoplasmic reticulum] + 5.2411e-06 prot_Q9D379 [cytosol] → 2 H+ [endoplasmic reticulum] + Benzo[A]Pyrene-9,10-Diol [endoplasmic reticulum]. Microsomal Epoxide Hydrolase (No1), encoded by Ephx1.
- H2O [peroxisome] + benzo[a]pyrene-9,10-oxide [peroxisome] + 1.0404e-05 prot_P34914 [cytosol] → 2 H+ [peroxisome] + Benzo[A]Pyrene-9,10-Diol [peroxisome]. Microsomal Epoxide Hydrolase (No1), encoded by Ephx2.
- H+ + NADPH + O2 + 7,12-dimethylbenz[a]anthracene → pmet_MA-R04041 in the endoplasmic reticulum. Unspecific Monooxygenase (arm), encoded by Cyp19a1 or Cyp1a1 or Cyp1a2 or Cyp1b1 or Cyp2a4 or Cyp2b13 or Cyp2b19 or Cyp2b9 or Cyp2c29 or Cyp2c38 or Cyp2c39 or Cyp2c55 or Cyp2c65 or Cyp2d22 or Cyp2e1 or Cyp2f2 or Cyp2j6 or Cyp2j9 or Cyp2s1 or Cyp3a13 or Cyp3a25 or Cyp3a57 or Cyp3a59 or Cyp4b1 or Cyp4f14 or Cyp4x1.
- 0.00010808 prot_P28649 [cytosol] + pmet_MA-R04041 [endoplasmic reticulum] → H2O [endoplasmic reticulum] + NADP+ [endoplasmic reticulum] + 7,12-Dimethylbenz[A]Anthracene-3,4-Oxide [endoplasmic reticulum]. Unspecific Monooxygenase (No1), encoded by Cyp19a1.
- H2O [endoplasmic reticulum] + 7,12-Dimethylbenz[A]Anthracene-3,4-Oxide [endoplasmic reticulum] + 5.2411e-06 prot_Q9D379 [cytosol] → 7,12-Dimethylbenz[A]Anthracene-3,4-Diol [endoplasmic reticulum]. Microsomal Epoxide Hydrolase (No1), encoded by Ephx1.
- H+ + NADPH + O2 + 7,12-Dimethylbenz[A]Anthracene-3,4-Diol → pmet_MA-R04051 in the endoplasmic reticulum. Unspecific Monooxygenase (arm), encoded by Cyp19a1 or Cyp1a1 or Cyp1a2 or Cyp1b1 or Cyp2a4 or Cyp2b13 or Cyp2b19 or Cyp2b9 or Cyp2c29 or Cyp2c38 or Cyp2c39 or Cyp2c55 or Cyp2c65 or Cyp2d22 or Cyp2e1 or Cyp2f2 or Cyp2j6 or Cyp2j9 or Cyp2s1 or Cyp3a13 or Cyp3a25 or Cyp3a57 or Cyp3a59 or Cyp4b1 or Cyp4f14 or Cyp4x1.
- 0.00010808 prot_P28649 [cytosol] + pmet_MA-R04051 [endoplasmic reticulum] → H2O [endoplasmic reticulum] + NADP+ [endoplasmic reticulum] + 7,12-Dimethylbenz[A]Anthracene-3,4-Diol-1,2-Epoxide [endoplasmic reticulum]. Unspecific Monooxygenase (No1), encoded by Cyp19a1.
- 0.00010808 prot_P00184 [cytosol] + pmet_MA-R04051 [endoplasmic reticulum] → H2O [endoplasmic reticulum] + NADP+ [endoplasmic reticulum] + 7,12-Dimethylbenz[A]Anthracene-3,4-Diol-1,2-Epoxide [endoplasmic reticulum]. Unspecific Monooxygenase (No2), encoded by Cyp1a1.
- 0.00010808 prot_P00186 [cytosol] + pmet_MA-R04051 [endoplasmic reticulum] → H2O [endoplasmic reticulum] + NADP+ [endoplasmic reticulum] + 7,12-Dimethylbenz[A]Anthracene-3,4-Diol-1,2-Epoxide [endoplasmic reticulum]. Unspecific Monooxygenase (No3), encoded by Cyp1a2.
- 0.00010808 prot_Q64429 [cytosol] + pmet_MA-R04051 [endoplasmic reticulum] → H2O [endoplasmic reticulum] + NADP+ [endoplasmic reticulum] + 7,12-Dimethylbenz[A]Anthracene-3,4-Diol-1,2-Epoxide [endoplasmic reticulum]. Unspecific Monooxygenase (No4), encoded by Cyp1b1.
- 0.00010808 prot_P15392 [cytosol] + pmet_MA-R04051 [endoplasmic reticulum] → H2O [endoplasmic reticulum] + NADP+ [endoplasmic reticulum] + 7,12-Dimethylbenz[A]Anthracene-3,4-Diol-1,2-Epoxide [endoplasmic reticulum]. Unspecific Monooxygenase (No5), encoded by Cyp2a4.
- 0.00010808 prot_O55071 [cytosol] + pmet_MA-R04051 [endoplasmic reticulum] → H2O [endoplasmic reticulum] + NADP+ [endoplasmic reticulum] + 7,12-Dimethylbenz[A]Anthracene-3,4-Diol-1,2-Epoxide [endoplasmic reticulum]. Unspecific Monooxygenase (No6), encoded by Cyp2b19.
- 0.00010808 prot_P12790 [cytosol] + pmet_MA-R04051 [endoplasmic reticulum] → H2O [endoplasmic reticulum] + NADP+ [endoplasmic reticulum] + 7,12-Dimethylbenz[A]Anthracene-3,4-Diol-1,2-Epoxide [endoplasmic reticulum]. Unspecific Monooxygenase (No7), encoded by Cyp2b9.
- 0.00010808 prot_Q64458 [cytosol] + pmet_MA-R04051 [endoplasmic reticulum] → H2O [endoplasmic reticulum] + NADP+ [endoplasmic reticulum] + 7,12-Dimethylbenz[A]Anthracene-3,4-Diol-1,2-Epoxide [endoplasmic reticulum]. Unspecific Monooxygenase (No8), encoded by Cyp2c29.
- 0.00010808 prot_P56655 [cytosol] + pmet_MA-R04051 [endoplasmic reticulum] → H2O [endoplasmic reticulum] + NADP+ [endoplasmic reticulum] + 7,12-Dimethylbenz[A]Anthracene-3,4-Diol-1,2-Epoxide [endoplasmic reticulum]. Unspecific Monooxygenase (No9), encoded by Cyp2c38.
- 0.00010808 prot_P56656 [cytosol] + pmet_MA-R04051 [endoplasmic reticulum] → H2O [endoplasmic reticulum] + NADP+ [endoplasmic reticulum] + 7,12-Dimethylbenz[A]Anthracene-3,4-Diol-1,2-Epoxide [endoplasmic reticulum]. Unspecific Monooxygenase (No10), encoded by Cyp2c39.
- 0.00010808 prot_Q9D816 [cytosol] + pmet_MA-R04051 [endoplasmic reticulum] → H2O [endoplasmic reticulum] + NADP+ [endoplasmic reticulum] + 7,12-Dimethylbenz[A]Anthracene-3,4-Diol-1,2-Epoxide [endoplasmic reticulum]. Unspecific Monooxygenase (No11), encoded by Cyp2c55.
- 1.177e-05 prot_Q05421 [cytosol] + pmet_MA-R04051 [endoplasmic reticulum] → H2O [endoplasmic reticulum] + NADP+ [endoplasmic reticulum] + 7,12-Dimethylbenz[A]Anthracene-3,4-Diol-1,2-Epoxide [endoplasmic reticulum]. Unspecific Monooxygenase (No12), no gene assigned.
- 0.00010808 prot_P33267 [cytosol] + pmet_MA-R04051 [endoplasmic reticulum] → H2O [endoplasmic reticulum] + NADP+ [endoplasmic reticulum] + 7,12-Dimethylbenz[A]Anthracene-3,4-Diol-1,2-Epoxide [endoplasmic reticulum]. Unspecific Monooxygenase (No13), no gene assigned.
- 0.00010808 prot_O54750 [cytosol] + pmet_MA-R04051 [endoplasmic reticulum] → H2O [endoplasmic reticulum] + NADP+ [endoplasmic reticulum] + 7,12-Dimethylbenz[A]Anthracene-3,4-Diol-1,2-Epoxide [endoplasmic reticulum]. Unspecific Monooxygenase (No14), encoded by Cyp2e1.
- 4.6764e-06 prot_Q9DBX6 [cytosol] + pmet_MA-R04051 [endoplasmic reticulum] → H2O [endoplasmic reticulum] + NADP+ [endoplasmic reticulum] + 7,12-Dimethylbenz[A]Anthracene-3,4-Diol-1,2-Epoxide [endoplasmic reticulum]. Unspecific Monooxygenase (No15), encoded by Cyp2f2.
- 0.00010808 prot_Q64464 [cytosol] + pmet_MA-R04051 [endoplasmic reticulum] → H2O [endoplasmic reticulum] + NADP+ [endoplasmic reticulum] + 7,12-Dimethylbenz[A]Anthracene-3,4-Diol-1,2-Epoxide [endoplasmic reticulum]. Unspecific Monooxygenase (No16), encoded by Cyp2j6.
- 0.00010808 prot_O09158 [cytosol] + pmet_MA-R04051 [endoplasmic reticulum] → H2O [endoplasmic reticulum] + NADP+ [endoplasmic reticulum] + 7,12-Dimethylbenz[A]Anthracene-3,4-Diol-1,2-Epoxide [endoplasmic reticulum]. Unspecific Monooxygenase (No17), no gene assigned.
- 0.00010808 prot_Q64462 [cytosol] + pmet_MA-R04051 [endoplasmic reticulum] → H2O [endoplasmic reticulum] + NADP+ [endoplasmic reticulum] + 7,12-Dimethylbenz[A]Anthracene-3,4-Diol-1,2-Epoxide [endoplasmic reticulum]. Unspecific Monooxygenase (No18), encoded by Cyp2s1.
- 0.00010808 prot_Q9EP75 [cytosol] + pmet_MA-R04051 [endoplasmic reticulum] → H2O [endoplasmic reticulum] + NADP+ [endoplasmic reticulum] + 7,12-Dimethylbenz[A]Anthracene-3,4-Diol-1,2-Epoxide [endoplasmic reticulum]. Unspecific Monooxygenase (No19), encoded by Cyp3a13.
- 0.00010808 prot_Q6A152 [cytosol] + pmet_MA-R04051 [endoplasmic reticulum] → H2O [endoplasmic reticulum] + NADP+ [endoplasmic reticulum] + 7,12-Dimethylbenz[A]Anthracene-3,4-Diol-1,2-Epoxide [endoplasmic reticulum]. Unspecific Monooxygenase (No20), encoded by Cyp3a25.
- 0.00010808 prot_P00184 [cytosol] + pmet_MA-R04041 [endoplasmic reticulum] → H2O [endoplasmic reticulum] + NADP+ [endoplasmic reticulum] + 7,12-Dimethylbenz[A]Anthracene-3,4-Oxide [endoplasmic reticulum]. Unspecific Monooxygenase (No2), encoded by Cyp1a1.
- 0.00010808 prot_P00186 [cytosol] + pmet_MA-R04041 [endoplasmic reticulum] → H2O [endoplasmic reticulum] + NADP+ [endoplasmic reticulum] + 7,12-Dimethylbenz[A]Anthracene-3,4-Oxide [endoplasmic reticulum]. Unspecific Monooxygenase (No3), encoded by Cyp1a2.
- 0.00010808 prot_Q64429 [cytosol] + pmet_MA-R04041 [endoplasmic reticulum] → H2O [endoplasmic reticulum] + NADP+ [endoplasmic reticulum] + 7,12-Dimethylbenz[A]Anthracene-3,4-Oxide [endoplasmic reticulum]. Unspecific Monooxygenase (No4), encoded by Cyp1b1.
- 0.00010808 prot_P15392 [cytosol] + pmet_MA-R04041 [endoplasmic reticulum] → H2O [endoplasmic reticulum] + NADP+ [endoplasmic reticulum] + 7,12-Dimethylbenz[A]Anthracene-3,4-Oxide [endoplasmic reticulum]. Unspecific Monooxygenase (No5), encoded by Cyp2a4.
- 0.00010808 prot_O55071 [cytosol] + pmet_MA-R04041 [endoplasmic reticulum] → H2O [endoplasmic reticulum] + NADP+ [endoplasmic reticulum] + 7,12-Dimethylbenz[A]Anthracene-3,4-Oxide [endoplasmic reticulum]. Unspecific Monooxygenase (No6), encoded by Cyp2b19.
- 0.00010808 prot_P12790 [cytosol] + pmet_MA-R04041 [endoplasmic reticulum] → H2O [endoplasmic reticulum] + NADP+ [endoplasmic reticulum] + 7,12-Dimethylbenz[A]Anthracene-3,4-Oxide [endoplasmic reticulum]. Unspecific Monooxygenase (No7), encoded by Cyp2b9.
- 0.00010808 prot_Q64458 [cytosol] + pmet_MA-R04041 [endoplasmic reticulum] → H2O [endoplasmic reticulum] + NADP+ [endoplasmic reticulum] + 7,12-Dimethylbenz[A]Anthracene-3,4-Oxide [endoplasmic reticulum]. Unspecific Monooxygenase (No8), encoded by Cyp2c29.
- 0.00010808 prot_P56655 [cytosol] + pmet_MA-R04041 [endoplasmic reticulum] → H2O [endoplasmic reticulum] + NADP+ [endoplasmic reticulum] + 7,12-Dimethylbenz[A]Anthracene-3,4-Oxide [endoplasmic reticulum]. Unspecific Monooxygenase (No9), encoded by Cyp2c38.
- 0.00010808 prot_P56656 [cytosol] + pmet_MA-R04041 [endoplasmic reticulum] → H2O [endoplasmic reticulum] + NADP+ [endoplasmic reticulum] + 7,12-Dimethylbenz[A]Anthracene-3,4-Oxide [endoplasmic reticulum]. Unspecific Monooxygenase (No10), encoded by Cyp2c39.
- 0.00010808 prot_Q9D816 [cytosol] + pmet_MA-R04041 [endoplasmic reticulum] → H2O [endoplasmic reticulum] + NADP+ [endoplasmic reticulum] + 7,12-Dimethylbenz[A]Anthracene-3,4-Oxide [endoplasmic reticulum]. Unspecific Monooxygenase (No11), encoded by Cyp2c55.
- 1.177e-05 prot_Q05421 [cytosol] + pmet_MA-R04041 [endoplasmic reticulum] → H2O [endoplasmic reticulum] + NADP+ [endoplasmic reticulum] + 7,12-Dimethylbenz[A]Anthracene-3,4-Oxide [endoplasmic reticulum]. Unspecific Monooxygenase (No12), no gene assigned.
- 0.00010808 prot_P33267 [cytosol] + pmet_MA-R04041 [endoplasmic reticulum] → H2O [endoplasmic reticulum] + NADP+ [endoplasmic reticulum] + 7,12-Dimethylbenz[A]Anthracene-3,4-Oxide [endoplasmic reticulum]. Unspecific Monooxygenase (No13), no gene assigned.
- 0.00010808 prot_O54750 [cytosol] + pmet_MA-R04041 [endoplasmic reticulum] → H2O [endoplasmic reticulum] + NADP+ [endoplasmic reticulum] + 7,12-Dimethylbenz[A]Anthracene-3,4-Oxide [endoplasmic reticulum]. Unspecific Monooxygenase (No14), encoded by Cyp2e1.
- 4.6764e-06 prot_Q9DBX6 [cytosol] + pmet_MA-R04041 [endoplasmic reticulum] → H2O [endoplasmic reticulum] + NADP+ [endoplasmic reticulum] + 7,12-Dimethylbenz[A]Anthracene-3,4-Oxide [endoplasmic reticulum]. Unspecific Monooxygenase (No15), encoded by Cyp2f2.
- 0.00010808 prot_Q64464 [cytosol] + pmet_MA-R04041 [endoplasmic reticulum] → H2O [endoplasmic reticulum] + NADP+ [endoplasmic reticulum] + 7,12-Dimethylbenz[A]Anthracene-3,4-Oxide [endoplasmic reticulum]. Unspecific Monooxygenase (No16), encoded by Cyp2j6.
- 0.00010808 prot_O09158 [cytosol] + pmet_MA-R04041 [endoplasmic reticulum] → H2O [endoplasmic reticulum] + NADP+ [endoplasmic reticulum] + 7,12-Dimethylbenz[A]Anthracene-3,4-Oxide [endoplasmic reticulum]. Unspecific Monooxygenase (No17), no gene assigned.
- 0.00010808 prot_Q64462 [cytosol] + pmet_MA-R04041 [endoplasmic reticulum] → H2O [endoplasmic reticulum] + NADP+ [endoplasmic reticulum] + 7,12-Dimethylbenz[A]Anthracene-3,4-Oxide [endoplasmic reticulum]. Unspecific Monooxygenase (No18), encoded by Cyp2s1.
- 0.00010808 prot_Q9EP75 [cytosol] + pmet_MA-R04041 [endoplasmic reticulum] → H2O [endoplasmic reticulum] + NADP+ [endoplasmic reticulum] + 7,12-Dimethylbenz[A]Anthracene-3,4-Oxide [endoplasmic reticulum]. Unspecific Monooxygenase (No19), encoded by Cyp3a13.
- 0.00010808 prot_Q6A152 [cytosol] + pmet_MA-R04041 [endoplasmic reticulum] → H2O [endoplasmic reticulum] + NADP+ [endoplasmic reticulum] + 7,12-Dimethylbenz[A]Anthracene-3,4-Oxide [endoplasmic reticulum]. Unspecific Monooxygenase (No20), encoded by Cyp3a25.
- H2O [peroxisome] + 7,12-Dimethylbenz[A]Anthracene-3,4-Oxide [peroxisome] + 1.0404e-05 prot_P34914 [cytosol] → 7,12-Dimethylbenz[A]Anthracene-3,4-Diol [peroxisome]. Microsomal Epoxide Hydrolase (No1), encoded by Ephx2.
- H+ + NADPH + O2 + Dibenzo[A,L]Pyrene → pmet_MA-R04055 in the endoplasmic reticulum. Unspecific Monooxygenase (arm), encoded by Cyp19a1 or Cyp1a1 or Cyp1a2 or Cyp1b1 or Cyp2a4 or Cyp2b13 or Cyp2b19 or Cyp2b9 or Cyp2c29 or Cyp2c38 or Cyp2c39 or Cyp2c55 or Cyp2c65 or Cyp2d22 or Cyp2e1 or Cyp2f2 or Cyp2j6 or Cyp2j9 or Cyp2s1 or Cyp3a13 or Cyp3a25 or Cyp3a57 or Cyp3a59 or Cyp4b1 or Cyp4f14 or Cyp4x1.
- 0.00010808 prot_P28649 [cytosol] + pmet_MA-R04055 [endoplasmic reticulum] → H2O [endoplasmic reticulum] + NADP+ [endoplasmic reticulum] + Dibenzo[A,L]Pyrene-11,12-Epoxide [endoplasmic reticulum]. Unspecific Monooxygenase (No1), encoded by Cyp19a1.
- H2O [endoplasmic reticulum] + Dibenzo[A,L]Pyrene-11,12-Epoxide [endoplasmic reticulum] + 5.2411e-06 prot_Q9D379 [cytosol] → Dibenzo[A,L]Pyrene-11,12-Diol [endoplasmic reticulum]. Microsomal Epoxide Hydrolase (No1), encoded by Ephx1.
- NADPH + O2 + Dibenzo[A,L]Pyrene-11,12-Diol → pmet_MA-R04090 in the endoplasmic reticulum. Unspecific Monooxygenase (arm), encoded by Cyp19a1 or Cyp1a1 or Cyp1a2 or Cyp1b1 or Cyp2a4 or Cyp2b13 or Cyp2b19 or Cyp2b9 or Cyp2c29 or Cyp2c38 or Cyp2c39 or Cyp2c55 or Cyp2c65 or Cyp2d22 or Cyp2e1 or Cyp2f2 or Cyp2j6 or Cyp2j9 or Cyp2s1 or Cyp3a13 or Cyp3a25 or Cyp3a57 or Cyp3a59 or Cyp4b1 or Cyp4f14 or Cyp4x1.
- 0.00010808 prot_P28649 [cytosol] + pmet_MA-R04090 [endoplasmic reticulum] → H+ [endoplasmic reticulum] + H2O [endoplasmic reticulum] + NADP+ [endoplasmic reticulum] + Dibenzo[A,L]Pyrene-11,12-Diol-13,14-Epoxide [endoplasmic reticulum]. Unspecific Monooxygenase (No1), encoded by Cyp19a1.
- 0.00010808 prot_P00184 [cytosol] + pmet_MA-R04090 [endoplasmic reticulum] → H+ [endoplasmic reticulum] + H2O [endoplasmic reticulum] + NADP+ [endoplasmic reticulum] + Dibenzo[A,L]Pyrene-11,12-Diol-13,14-Epoxide [endoplasmic reticulum]. Unspecific Monooxygenase (No2), encoded by Cyp1a1.
- 0.00010808 prot_P00186 [cytosol] + pmet_MA-R04090 [endoplasmic reticulum] → H+ [endoplasmic reticulum] + H2O [endoplasmic reticulum] + NADP+ [endoplasmic reticulum] + Dibenzo[A,L]Pyrene-11,12-Diol-13,14-Epoxide [endoplasmic reticulum]. Unspecific Monooxygenase (No3), encoded by Cyp1a2.
- 0.00010808 prot_Q64429 [cytosol] + pmet_MA-R04090 [endoplasmic reticulum] → H+ [endoplasmic reticulum] + H2O [endoplasmic reticulum] + NADP+ [endoplasmic reticulum] + Dibenzo[A,L]Pyrene-11,12-Diol-13,14-Epoxide [endoplasmic reticulum]. Unspecific Monooxygenase (No4), encoded by Cyp1b1.
- 0.00010808 prot_P15392 [cytosol] + pmet_MA-R04090 [endoplasmic reticulum] → H+ [endoplasmic reticulum] + H2O [endoplasmic reticulum] + NADP+ [endoplasmic reticulum] + Dibenzo[A,L]Pyrene-11,12-Diol-13,14-Epoxide [endoplasmic reticulum]. Unspecific Monooxygenase (No5), encoded by Cyp2a4.
- 0.00010808 prot_O55071 [cytosol] + pmet_MA-R04090 [endoplasmic reticulum] → H+ [endoplasmic reticulum] + H2O [endoplasmic reticulum] + NADP+ [endoplasmic reticulum] + Dibenzo[A,L]Pyrene-11,12-Diol-13,14-Epoxide [endoplasmic reticulum]. Unspecific Monooxygenase (No6), encoded by Cyp2b19.
- 0.00010808 prot_P12790 [cytosol] + pmet_MA-R04090 [endoplasmic reticulum] → H+ [endoplasmic reticulum] + H2O [endoplasmic reticulum] + NADP+ [endoplasmic reticulum] + Dibenzo[A,L]Pyrene-11,12-Diol-13,14-Epoxide [endoplasmic reticulum]. Unspecific Monooxygenase (No7), encoded by Cyp2b9.
- 0.00010808 prot_Q64458 [cytosol] + pmet_MA-R04090 [endoplasmic reticulum] → H+ [endoplasmic reticulum] + H2O [endoplasmic reticulum] + NADP+ [endoplasmic reticulum] + Dibenzo[A,L]Pyrene-11,12-Diol-13,14-Epoxide [endoplasmic reticulum]. Unspecific Monooxygenase (No8), encoded by Cyp2c29.
- 0.00010808 prot_P56655 [cytosol] + pmet_MA-R04090 [endoplasmic reticulum] → H+ [endoplasmic reticulum] + H2O [endoplasmic reticulum] + NADP+ [endoplasmic reticulum] + Dibenzo[A,L]Pyrene-11,12-Diol-13,14-Epoxide [endoplasmic reticulum]. Unspecific Monooxygenase (No9), encoded by Cyp2c38.
- 0.00010808 prot_P56656 [cytosol] + pmet_MA-R04090 [endoplasmic reticulum] → H+ [endoplasmic reticulum] + H2O [endoplasmic reticulum] + NADP+ [endoplasmic reticulum] + Dibenzo[A,L]Pyrene-11,12-Diol-13,14-Epoxide [endoplasmic reticulum]. Unspecific Monooxygenase (No10), encoded by Cyp2c39.
- 0.00010808 prot_Q9D816 [cytosol] + pmet_MA-R04090 [endoplasmic reticulum] → H+ [endoplasmic reticulum] + H2O [endoplasmic reticulum] + NADP+ [endoplasmic reticulum] + Dibenzo[A,L]Pyrene-11,12-Diol-13,14-Epoxide [endoplasmic reticulum]. Unspecific Monooxygenase (No11), encoded by Cyp2c55.
- 1.177e-05 prot_Q05421 [cytosol] + pmet_MA-R04090 [endoplasmic reticulum] → H+ [endoplasmic reticulum] + H2O [endoplasmic reticulum] + NADP+ [endoplasmic reticulum] + Dibenzo[A,L]Pyrene-11,12-Diol-13,14-Epoxide [endoplasmic reticulum]. Unspecific Monooxygenase (No12), no gene assigned.
- 0.00010808 prot_P33267 [cytosol] + pmet_MA-R04090 [endoplasmic reticulum] → H+ [endoplasmic reticulum] + H2O [endoplasmic reticulum] + NADP+ [endoplasmic reticulum] + Dibenzo[A,L]Pyrene-11,12-Diol-13,14-Epoxide [endoplasmic reticulum]. Unspecific Monooxygenase (No13), no gene assigned.
- 0.00010808 prot_O54750 [cytosol] + pmet_MA-R04090 [endoplasmic reticulum] → H+ [endoplasmic reticulum] + H2O [endoplasmic reticulum] + NADP+ [endoplasmic reticulum] + Dibenzo[A,L]Pyrene-11,12-Diol-13,14-Epoxide [endoplasmic reticulum]. Unspecific Monooxygenase (No14), encoded by Cyp2e1.
- 4.6764e-06 prot_Q9DBX6 [cytosol] + pmet_MA-R04090 [endoplasmic reticulum] → H+ [endoplasmic reticulum] + H2O [endoplasmic reticulum] + NADP+ [endoplasmic reticulum] + Dibenzo[A,L]Pyrene-11,12-Diol-13,14-Epoxide [endoplasmic reticulum]. Unspecific Monooxygenase (No15), encoded by Cyp2f2.
- 0.00010808 prot_Q64464 [cytosol] + pmet_MA-R04090 [endoplasmic reticulum] → H+ [endoplasmic reticulum] + H2O [endoplasmic reticulum] + NADP+ [endoplasmic reticulum] + Dibenzo[A,L]Pyrene-11,12-Diol-13,14-Epoxide [endoplasmic reticulum]. Unspecific Monooxygenase (No16), encoded by Cyp2j6.
- 0.00010808 prot_O09158 [cytosol] + pmet_MA-R04090 [endoplasmic reticulum] → H+ [endoplasmic reticulum] + H2O [endoplasmic reticulum] + NADP+ [endoplasmic reticulum] + Dibenzo[A,L]Pyrene-11,12-Diol-13,14-Epoxide [endoplasmic reticulum]. Unspecific Monooxygenase (No17), no gene assigned.
- 0.00010808 prot_Q64462 [cytosol] + pmet_MA-R04090 [endoplasmic reticulum] → H+ [endoplasmic reticulum] + H2O [endoplasmic reticulum] + NADP+ [endoplasmic reticulum] + Dibenzo[A,L]Pyrene-11,12-Diol-13,14-Epoxide [endoplasmic reticulum]. Unspecific Monooxygenase (No18), encoded by Cyp2s1.
- 0.00010808 prot_Q9EP75 [cytosol] + pmet_MA-R04090 [endoplasmic reticulum] → H+ [endoplasmic reticulum] + H2O [endoplasmic reticulum] + NADP+ [endoplasmic reticulum] + Dibenzo[A,L]Pyrene-11,12-Diol-13,14-Epoxide [endoplasmic reticulum]. Unspecific Monooxygenase (No19), encoded by Cyp3a13.
- 0.00010808 prot_Q6A152 [cytosol] + pmet_MA-R04090 [endoplasmic reticulum] → H+ [endoplasmic reticulum] + H2O [endoplasmic reticulum] + NADP+ [endoplasmic reticulum] + Dibenzo[A,L]Pyrene-11,12-Diol-13,14-Epoxide [endoplasmic reticulum]. Unspecific Monooxygenase (No20), encoded by Cyp3a25.
- 0.00010808 prot_P00184 [cytosol] + pmet_MA-R04055 [endoplasmic reticulum] → H2O [endoplasmic reticulum] + NADP+ [endoplasmic reticulum] + Dibenzo[A,L]Pyrene-11,12-Epoxide [endoplasmic reticulum]. Unspecific Monooxygenase (No2), encoded by Cyp1a1.
- 0.00010808 prot_P00186 [cytosol] + pmet_MA-R04055 [endoplasmic reticulum] → H2O [endoplasmic reticulum] + NADP+ [endoplasmic reticulum] + Dibenzo[A,L]Pyrene-11,12-Epoxide [endoplasmic reticulum]. Unspecific Monooxygenase (No3), encoded by Cyp1a2.
- 0.00010808 prot_Q64429 [cytosol] + pmet_MA-R04055 [endoplasmic reticulum] → H2O [endoplasmic reticulum] + NADP+ [endoplasmic reticulum] + Dibenzo[A,L]Pyrene-11,12-Epoxide [endoplasmic reticulum]. Unspecific Monooxygenase (No4), encoded by Cyp1b1.
- 0.00010808 prot_P15392 [cytosol] + pmet_MA-R04055 [endoplasmic reticulum] → H2O [endoplasmic reticulum] + NADP+ [endoplasmic reticulum] + Dibenzo[A,L]Pyrene-11,12-Epoxide [endoplasmic reticulum]. Unspecific Monooxygenase (No5), encoded by Cyp2a4.
- 0.00010808 prot_O55071 [cytosol] + pmet_MA-R04055 [endoplasmic reticulum] → H2O [endoplasmic reticulum] + NADP+ [endoplasmic reticulum] + Dibenzo[A,L]Pyrene-11,12-Epoxide [endoplasmic reticulum]. Unspecific Monooxygenase (No6), encoded by Cyp2b19.
- 0.00010808 prot_P12790 [cytosol] + pmet_MA-R04055 [endoplasmic reticulum] → H2O [endoplasmic reticulum] + NADP+ [endoplasmic reticulum] + Dibenzo[A,L]Pyrene-11,12-Epoxide [endoplasmic reticulum]. Unspecific Monooxygenase (No7), encoded by Cyp2b9.
- 0.00010808 prot_Q64458 [cytosol] + pmet_MA-R04055 [endoplasmic reticulum] → H2O [endoplasmic reticulum] + NADP+ [endoplasmic reticulum] + Dibenzo[A,L]Pyrene-11,12-Epoxide [endoplasmic reticulum]. Unspecific Monooxygenase (No8), encoded by Cyp2c29.
- 0.00010808 prot_P56655 [cytosol] + pmet_MA-R04055 [endoplasmic reticulum] → H2O [endoplasmic reticulum] + NADP+ [endoplasmic reticulum] + Dibenzo[A,L]Pyrene-11,12-Epoxide [endoplasmic reticulum]. Unspecific Monooxygenase (No9), encoded by Cyp2c38.
- 0.00010808 prot_P56656 [cytosol] + pmet_MA-R04055 [endoplasmic reticulum] → H2O [endoplasmic reticulum] + NADP+ [endoplasmic reticulum] + Dibenzo[A,L]Pyrene-11,12-Epoxide [endoplasmic reticulum]. Unspecific Monooxygenase (No10), encoded by Cyp2c39.
- 0.00010808 prot_Q9D816 [cytosol] + pmet_MA-R04055 [endoplasmic reticulum] → H2O [endoplasmic reticulum] + NADP+ [endoplasmic reticulum] + Dibenzo[A,L]Pyrene-11,12-Epoxide [endoplasmic reticulum]. Unspecific Monooxygenase (No11), encoded by Cyp2c55.
- 1.177e-05 prot_Q05421 [cytosol] + pmet_MA-R04055 [endoplasmic reticulum] → H2O [endoplasmic reticulum] + NADP+ [endoplasmic reticulum] + Dibenzo[A,L]Pyrene-11,12-Epoxide [endoplasmic reticulum]. Unspecific Monooxygenase (No12), no gene assigned.
- 0.00010808 prot_P33267 [cytosol] + pmet_MA-R04055 [endoplasmic reticulum] → H2O [endoplasmic reticulum] + NADP+ [endoplasmic reticulum] + Dibenzo[A,L]Pyrene-11,12-Epoxide [endoplasmic reticulum]. Unspecific Monooxygenase (No13), no gene assigned.
- 0.00010808 prot_O54750 [cytosol] + pmet_MA-R04055 [endoplasmic reticulum] → H2O [endoplasmic reticulum] + NADP+ [endoplasmic reticulum] + Dibenzo[A,L]Pyrene-11,12-Epoxide [endoplasmic reticulum]. Unspecific Monooxygenase (No14), encoded by Cyp2e1.
- 4.6764e-06 prot_Q9DBX6 [cytosol] + pmet_MA-R04055 [endoplasmic reticulum] → H2O [endoplasmic reticulum] + NADP+ [endoplasmic reticulum] + Dibenzo[A,L]Pyrene-11,12-Epoxide [endoplasmic reticulum]. Unspecific Monooxygenase (No15), encoded by Cyp2f2.
- 0.00010808 prot_Q64464 [cytosol] + pmet_MA-R04055 [endoplasmic reticulum] → H2O [endoplasmic reticulum] + NADP+ [endoplasmic reticulum] + Dibenzo[A,L]Pyrene-11,12-Epoxide [endoplasmic reticulum]. Unspecific Monooxygenase (No16), encoded by Cyp2j6.
- 0.00010808 prot_O09158 [cytosol] + pmet_MA-R04055 [endoplasmic reticulum] → H2O [endoplasmic reticulum] + NADP+ [endoplasmic reticulum] + Dibenzo[A,L]Pyrene-11,12-Epoxide [endoplasmic reticulum]. Unspecific Monooxygenase (No17), no gene assigned.
- 0.00010808 prot_Q64462 [cytosol] + pmet_MA-R04055 [endoplasmic reticulum] → H2O [endoplasmic reticulum] + NADP+ [endoplasmic reticulum] + Dibenzo[A,L]Pyrene-11,12-Epoxide [endoplasmic reticulum]. Unspecific Monooxygenase (No18), encoded by Cyp2s1.
- 0.00010808 prot_Q9EP75 [cytosol] + pmet_MA-R04055 [endoplasmic reticulum] → H2O [endoplasmic reticulum] + NADP+ [endoplasmic reticulum] + Dibenzo[A,L]Pyrene-11,12-Epoxide [endoplasmic reticulum]. Unspecific Monooxygenase (No19), encoded by Cyp3a13.
- 0.00010808 prot_Q6A152 [cytosol] + pmet_MA-R04055 [endoplasmic reticulum] → H2O [endoplasmic reticulum] + NADP+ [endoplasmic reticulum] + Dibenzo[A,L]Pyrene-11,12-Epoxide [endoplasmic reticulum]. Unspecific Monooxygenase (No20), encoded by Cyp3a25.
- H2O [peroxisome] + Dibenzo[A,L]Pyrene-11,12-Epoxide [peroxisome] + 1.0404e-05 prot_P34914 [cytosol] → Dibenzo[A,L]Pyrene-11,12-Diol [peroxisome]. Microsomal Epoxide Hydrolase (No1), encoded by Ephx2.
- bromobenzene-3,4-oxide → 4-bromophenol in the cytosol. MA-R07043, no gene assigned.
- 4-bromophenol + H+ + NADPH + O2 + 1.177e-05 prot_Q05421 → 4-bromophenol-2,3-epoxide + H2O + NADP+ in the cytosol. (No1), encoded by Cyp2e1.
- 4-bromophenol-2,3-epoxide → 4-bromocatechol in the cytosol. MA-R07045, no gene assigned.
- 4-bromocatechol → 4-bromo-3,5-cyclohexadiene-1,2-dione + 2 H+ in the cytosol. MA-R07046, no gene assigned.
- bromobenzene-3,4-dihydrodiol → 4-bromocatechol + 2 H+ in the cytosol. MA-R07047, no gene assigned.
- 2-bromophenol → bromobenzene-2,3-oxide in the cytosol. MA-R07049, no gene assigned.
- bromobenzene-2,3-oxide → 2-bromophenol in the cytosol. (reversible), no gene assigned.
- bromobenzene-2,3-oxide + H2O + 5.2411e-06 prot_Q9D379 → bromobenzene-2,3-dihydrodiol in the cytosol. (No1), encoded by Ephx1.
- bromobenzene-2,3-oxide + H2O + NADP+ → pmet_MA-R07048_REV in the cytosol. (reversible) (arm), encoded by Cyp1a1 or Cyp1b1 or Cyp2c29 or Cyp2c38 or Cyp2c39 or Cyp2c55 or Cyp2c65 or Cyp2c66 or Cyp3a13 or Cyp3a25 or Cyp3a57 or Cyp3a59.
- 2.9551e-10 prot_P00184 + pmet_MA-R07048_REV → bromobenzene + H+ + NADPH + O2 in the cytosol. (reversible) (No1), encoded by Cyp1a1.
- bromobenzene + H+ + NADPH + O2 → pmet_MA-R07040 in the cytosol. (arm), encoded by Cyp1a1 or Cyp1b1 or Cyp2c29 or Cyp2c38 or Cyp2c39 or Cyp2c55 or Cyp2c65 or Cyp2c66 or Cyp3a13 or Cyp3a25 or Cyp3a57 or Cyp3a59.
- 0.00010808 prot_P00184 + pmet_MA-R07040 → bromobenzene-3,4-oxide + H2O + NADP+ in the cytosol. (No1), encoded by Cyp1a1.
- bromobenzene-3,4-oxide + H2O + 5.2411e-06 prot_Q9D379 → bromobenzene-3,4-dihydrodiol in the cytosol. (No1), encoded by Ephx1.
- 0.00010808 prot_Q64429 + pmet_MA-R07040 → bromobenzene-3,4-oxide + H2O + NADP+ in the cytosol. (No2), encoded by Cyp1b1.
- 0.00010808 prot_Q64458 + pmet_MA-R07040 → bromobenzene-3,4-oxide + H2O + NADP+ in the cytosol. (No3), encoded by Cyp2c29.
- 0.00010808 prot_P56655 + pmet_MA-R07040 → bromobenzene-3,4-oxide + H2O + NADP+ in the cytosol. (No4), encoded by Cyp2c38.
- 0.00010808 prot_P56656 + pmet_MA-R07040 → bromobenzene-3,4-oxide + H2O + NADP+ in the cytosol. (No5), encoded by Cyp2c39.
- 0.00010808 prot_Q9D816 + pmet_MA-R07040 → bromobenzene-3,4-oxide + H2O + NADP+ in the cytosol. (No6), encoded by Cyp2c55.
- 0.00010808 prot_Q64464 + pmet_MA-R07040 → bromobenzene-3,4-oxide + H2O + NADP+ in the cytosol. (No7), no gene assigned.
- 0.00010808 prot_O09158 + pmet_MA-R07040 → bromobenzene-3,4-oxide + H2O + NADP+ in the cytosol. (No8), encoded by Cyp3a13.
- bromobenzene + H+ + NADPH + O2 → pmet_MA-R07048 in the cytosol. (arm), encoded by Cyp1a1 or Cyp1b1 or Cyp2c29 or Cyp2c38 or Cyp2c39 or Cyp2c55 or Cyp2c65 or Cyp2c66 or Cyp3a13 or Cyp3a25 or Cyp3a57 or Cyp3a59.
- 0.00010808 prot_P00184 + pmet_MA-R07048 → bromobenzene-2,3-oxide + H2O + NADP+ in the cytosol. (No1), encoded by Cyp1a1.
- 0.00010808 prot_Q64429 + pmet_MA-R07048 → bromobenzene-2,3-oxide + H2O + NADP+ in the cytosol. (No2), encoded by Cyp1b1.
- 0.00010808 prot_Q64458 + pmet_MA-R07048 → bromobenzene-2,3-oxide + H2O + NADP+ in the cytosol. (No3), encoded by Cyp2c29.
- 0.00010808 prot_P56655 + pmet_MA-R07048 → bromobenzene-2,3-oxide + H2O + NADP+ in the cytosol. (No4), encoded by Cyp2c38.
- 0.00010808 prot_P56656 + pmet_MA-R07048 → bromobenzene-2,3-oxide + H2O + NADP+ in the cytosol. (No5), encoded by Cyp2c39.
- 0.00010808 prot_Q9D816 + pmet_MA-R07048 → bromobenzene-2,3-oxide + H2O + NADP+ in the cytosol. (No6), encoded by Cyp2c55.
- 0.00010808 prot_Q64464 + pmet_MA-R07048 → bromobenzene-2,3-oxide + H2O + NADP+ in the cytosol. (No7), no gene assigned.
- 0.00010808 prot_O09158 + pmet_MA-R07048 → bromobenzene-2,3-oxide + H2O + NADP+ in the cytosol. (No8), encoded by Cyp3a13.
- 2.9551e-10 prot_Q64429 + pmet_MA-R07048_REV → bromobenzene + H+ + NADPH + O2 in the cytosol. (reversible) (No2), encoded by Cyp1b1.
- 2.1701e-06 prot_Q64458 + pmet_MA-R07048_REV → bromobenzene + H+ + NADPH + O2 in the cytosol. (reversible) (No3), encoded by Cyp2c29.
- 2.1701e-06 prot_P56655 + pmet_MA-R07048_REV → bromobenzene + H+ + NADPH + O2 in the cytosol. (reversible) (No4), encoded by Cyp2c38.
- 2.1701e-06 prot_P56656 + pmet_MA-R07048_REV → bromobenzene + H+ + NADPH + O2 in the cytosol. (reversible) (No5), encoded by Cyp2c39.
- 2.1701e-06 prot_Q9D816 + pmet_MA-R07048_REV → bromobenzene + H+ + NADPH + O2 in the cytosol. (reversible) (No6), encoded by Cyp2c55.
- 2.1701e-06 prot_Q64464 + pmet_MA-R07048_REV → bromobenzene + H+ + NADPH + O2 in the cytosol. (reversible) (No7), no gene assigned.
- 2.1701e-06 prot_O09158 + pmet_MA-R07048_REV → bromobenzene + H+ + NADPH + O2 in the cytosol. (reversible) (No8), encoded by Cyp3a13.
Boundary reactions, extracellular, leaves the system: lovastatin-hydroxyacid form; pitavastatin-M13.
Boundary reactions, extracellular, enters the system: lovastatin-hydroxyacid form; pitavastatin-M13.

Subsystem: Xenobiotics metabolism